One subsystem of iECED1_1282 (pascalaldo/bigg_models_data), a genome-scale metabolic model of an organism or community that the file does not name: 26 reactions and 22 genes.

1. phosphoribosylaminoimidazole carboxylase (mutase rxn), EC 5.4.99.18
   5-amino-1-(5-phospho-D-ribosyl)imidazole-4-carboxylate <-> 5-phosphoribosyl-5-carboxyaminoimidazole  (cytosol)
   Genes: ECED1_0542

2. aspartate carbamoyltransferase, EC 2.1.3.2
   Carbamoyl phosphate + L-Aspartate -> H+ + Phosphate + N-Carbamoyl-L-aspartate  (cytosol)
   Genes: (ECED1_5099 and ECED1_5100) or ECED1_5100

3. dihydroorotase, EC 3.5.2.3
   (S)-Dihydroorotate + H2O <-> H+ + N-Carbamoyl-L-aspartate  (cytosol)
   Genes: ECED1_1206

4. CTP synthase (glutamine), EC 6.3.4.2
   ATP + UTP + H2O + L-Glutamine -> 2 H+ + Phosphate + L-Glutamate + CTP + ADP  (cytosol)
   Genes: ECED1_3233

5. dihydoorotic acid dehydrogenase (quinone8)
   (S)-Dihydroorotate + Ubiquinone-8 -> Ubiquinol-8 + Orotate  (cytosol)
   Genes: ECED1_0968

6. orotate phosphoribosyltransferase, EC 2.4.2.10
   Orotidine 5'-phosphate + Diphosphate <-> Orotate + 5-Phospho-alpha-D-ribose 1-diphosphate  (cytosol)
   Genes: ECED1_4326

7. glutamine phosphoribosyldiphosphate amidotransferase, EC 2.4.2.14
   5-Phospho-alpha-D-ribose 1-diphosphate + H2O + L-Glutamine -> 5-Phospho-beta-D-ribosylamine + L-Glutamate + Diphosphate  (cytosol)
   Genes: ECED1_2776

8. phosphoribosylglycinamide synthase, EC 6.3.4.13
   ATP + 5-Phospho-beta-D-ribosylamine + Glycine <-> H+ + Phosphate + ADP + N1-(5-Phospho-D-ribosyl)glycinamide  (cytosol)
   Genes: ECED1_4712

9. phosphoribosylglycinamide formyltransferase, EC 2.1.2.2
   N1-(5-Phospho-D-ribosyl)glycinamide + 10-Formyltetrahydrofolate <-> H+ + N2-Formyl-N1-(5-phospho-D-ribosyl)glycinamide + 5,6,7,8-Tetrahydrofolate  (cytosol)
   Genes: ECED1_2924

10. phosphoribosylformylglycinamidine synthase, EC 6.3.5.3
   ATP + N2-Formyl-N1-(5-phospho-D-ribosyl)glycinamide + H2O + L-Glutamine -> H+ + Phosphate + L-Glutamate + 2-(Formamido)-N1-(5-phospho-D-ribosyl)acetamidine + ADP  (cytosol)
   Genes: ECED1_2985

11. phosphoribosylaminoimidazole synthase, EC 6.3.3.1
   ATP + 2-(Formamido)-N1-(5-phospho-D-ribosyl)acetamidine -> Phosphate + 2 H+ + ADP + 5-amino-1-(5-phospho-D-ribosyl)imidazole  (cytosol)
   Genes: ECED1_2923

12. phosphoribosylaminoimidazole carboxylase, EC 6.3.4.18
   ATP + Bicarbonate + 5-amino-1-(5-phospho-D-ribosyl)imidazole -> H+ + Phosphate + 5-phosphoribosyl-5-carboxyaminoimidazole + ADP  (cytosol)
   Genes: ECED1_0541

13. phosphoribosylaminoimidazolecarboxamide formyltransferase, EC 2.1.2.3
   10-Formyltetrahydrofolate + 5-Amino-1-(5-Phospho-D-ribosyl)imidazole-4-carboxamide <-> 5,6,7,8-Tetrahydrofolate + 5-Formamido-1-(5-phospho-D-ribosyl)imidazole-4-carboxamide  (cytosol)
   Genes: ECED1_4713

14. IMP cyclohydrolase, EC 2.1.2.3, 3.5.4.10
   IMP + H2O <-> 5-Formamido-1-(5-phospho-D-ribosyl)imidazole-4-carboxamide  (cytosol)
   Genes: ECED1_4713

15. GAR transformylase-T, EC 2.1.2, 2.1.2.-
   ATP + Formate + N1-(5-Phospho-D-ribosyl)glycinamide -> H+ + N2-Formyl-N1-(5-phospho-D-ribosyl)glycinamide + Phosphate + ADP  (cytosol)
   Genes: ECED1_2054

16. dihydroorotic acid (menaquinone-8)
   (S)-Dihydroorotate + Menaquinone 8 -> Orotate + Menaquinol 8  (cytosol)
   Genes: ECED1_0968

17. orotidine-5'-phosphate decarboxylase, EC 4.1.1.23
   H+ + Orotidine 5'-phosphate -> UMP + CO2  (cytosol)
   Genes: ECED1_1491

18. phosphoribosylaminoimidazolesuccinocarboxamide synthase, EC 6.3.2.6
   ATP + L-Aspartate + 5-amino-1-(5-phospho-D-ribosyl)imidazole-4-carboxylate -> H+ + (S)-2-[5-Amino-1-(5-phospho-D-ribosyl)imidazole-4-carboxamido]succinate + ADP + Phosphate  (cytosol)
   Genes: ECED1_2911

19. adenylosuccinate lyase, EC 4.3.2.2
   (S)-2-[5-Amino-1-(5-phospho-D-ribosyl)imidazole-4-carboxamido]succinate <-> Fumarate + 5-Amino-1-(5-Phospho-D-ribosyl)imidazole-4-carboxamide  (cytosol)
   Genes: ECED1_1275

20. adenylsuccinate lyase, EC 4.3.2.2
   N6-(1,2-Dicarboxyethyl)-AMP <-> AMP + Fumarate  (cytosol)
   Genes: ECED1_1275

21. Fumarate dependent DHORD, EC 1.3.98.1
   (S)-Dihydroorotate + Fumarate -> Orotate + Succinate  (cytosol)

22. phosphoribosylaminoimidazolesuccinocarboxamide synthase
   ATP + L-Aspartate + 5-amino-1-(5-phospho-D-ribosyl)imidazole-4-carboxylate <-> (S)-2-[5-Amino-1-(5-phospho-D-ribosyl)imidazole-4-carboxamido]succinate + Phosphate + H+ + ADP  (cytosol)
   Genes: ECED1_2911

23. adenylosuccinate synthase, EC 6.3.4.4
   GTP + L-Aspartate + IMP -> 2 H+ + Phosphate + N6-(1,2-Dicarboxyethyl)-AMP + GDP  (cytosol)
   Genes: ECED1_4962

24. GMP reductase, EC 1.7.1.7
   2 H+ + GMP + NADPH -> Ammonium + IMP + NADP+  (cytosol)
   Genes: ECED1_0103

25. IMP dehydrogenase, EC 1.1.1.205
   NAD+ + IMP + H2O -> H+ + NADH + Xanthosine 5'-phosphate  (cytosol)
   Genes: ECED1_2932

26. GMP synthase, EC 6.3.5.2
   Xanthosine 5'-phosphate + ATP + H2O + L-Glutamine -> AMP + L-Glutamate + 2 H+ + GMP + Diphosphate  (cytosol)
   Genes: ECED1_2931

Genes: ECED1_1275, ECED1_4962, ECED1_4713, ECED1_0541, ECED1_0542, ECED1_5099, ECED1_5100, ECED1_3233, ECED1_0968, ECED1_1206, ECED1_2924, ECED1_2054, ECED1_2776, ECED1_0103, ECED1_2931, ECED1_2932, ECED1_1491, ECED1_4326, ECED1_4712, ECED1_2923, ECED1_2911, ECED1_2985

Subsystem: Purine and Pyrimidine Biosynthesis